bsubtilis (hollowjellyfish0405/GEM-Analysis-gapseq-AlphaGEM-Zebrafish): 4-aminobutanoate degradation III
Organism: an organism or community that the file does not name
6 reactions and 11 genes.

reaction | equation | compartment | EC | gene rule | PMID
beta-alanine:2-oxoglutarate aminotransferase | 2-Oxoglutarate + beta-Alanine ⇌ L-Glutamate + 3-Oxopropanoate | cytosol | 2.6.1.19 | sp_P33189_P33189 or sp_P94427_P94427 | -
4-Aminobutanoate:2-oxoglutarate aminotransferase | 2-Oxoglutarate + GABA ⇌ L-Glutamate + 4-Oxobutanoate | cytosol | 2.6.1.19 | sp_P94427_P94427 | -
Succinate-semialdehyde:NAD+ oxidoreductase | H2O + NAD + 4-Oxobutanoate → 2 H+ + NADH + Succinate | cytosol | 1.2.1.24 | sp_O06478_O06478 or sp_O34660_O34660 or sp_P42236_P42236 or sp_P42412_P42412 or sp_P71016_P71016 or sp_P94358_P94358 or sp_P94391_P94391 or sp_P94428_P94428 | -
Succinate-semialdehyde:NADP+ oxidoreductase | H2O + NADP + 4-Oxobutanoate → 2 H+ + NADPH + Succinate | cytosol | 1.2.1.79 | sp_O06478_O06478 or sp_O34660_O34660 or sp_P39634_P39634 or sp_P42236_P42236 or sp_P42412_P42412 or sp_P71016_P71016 or sp_P94358_P94358 or sp_P94391_P94391 or sp_P94428_P94428 | -
4-hydroxybutanoate:NADP+ oxidoreductase | H+ + NADPH + 4-Oxobutanoate → NADP + 4-Hydroxybutanoate | cytosol | 1.2.1.16 | sp_O06478_O06478 or sp_O34660_O34660 or sp_P42236_P42236 or sp_P71016_P71016 or sp_P94358_P94358 or sp_P94428_P94428 | -
4-Hydroxybutanoate:NAD+ oxidoreductase | H+ + NADH + 4-Oxobutanoate ⇌ NAD + 4-Hydroxybutanoate | cytosol | 1.2.1.16 | sp_O06478_O06478 or sp_O34660_O34660 or sp_P42236_P42236 or sp_P71016_P71016 or sp_P94358_P94358 or sp_P94428_P94428 | -